Cholesterol metabolism in Escherichia coli MS 84 1
Subsystem of AGORA2 Escherichia coli MS 84 1, a genome-scale metabolic model of Escherichia coli MS 84 1, version 2.01. It holds 4 reactions and 4 genes.

1. Dimethylallyltranstransferase (DMATT), EC 2.5.1.1
   Dimethylallyl diphosphate + Isopentenyl diphosphate => Geranyl diphosphate + Diphosphate  (cytosol)
   Genes: (WP_000347235.1 or HMPREF9536_RS18605) and unknown gene and HMPREF9536_RS14280 and unknown gene

2. Geranyltranstransferase (GRTT), EC 2.5.1.10
   Geranyl diphosphate + Isopentenyl diphosphate => Farnesyl diphosphate + Diphosphate  (cytosol)
   Genes: ((WP_000347235.1 or HMPREF9536_RS18605) and unknown genes and HMPREF9536_RS14280) or (HMPREF9536_RS18605 or WP_000347235.1)

3. Farnesyltranstransferase (FRTT), EC 2.5.1.29
   Farnesyl diphosphate + Isopentenyl diphosphate => 2-trans,6-trans,10-trans-geranylgeranyl diphosphate(3-) + Diphosphate  (cytosol)
   Genes: HMPREF9536_RS14280

4. Farnesyltranstransferase (Trans, Trans, Cis-Geranylgeranyl Diphosphate-Generating) (FT), EC 2.5.1.-
   Farnesyl diphosphate + Isopentenyl diphosphate => Diphosphate + trans,trans,cis-Geranylgeranyl diphosphate  (cytosol)
   Genes: HMPREF9536_RS23920

Genes: WP_000347235.1, HMPREF9536_RS18605, HMPREF9536_RS14280, HMPREF9536_RS23920